AGORA2 Bacillus cereus VD140, a genome-scale metabolic model of Bacillus cereus VD140: subsystems with one or two reactions

Polycyclic aromatic hydrocarbon degradation
1. Salicylate hydroxylase (EC 1.14.13.1)
   1-Hydroxy-2-naphthoate + 2 proton + Nicotinamide adenine dinucleotide - reduced + O2 → 1,2-Naphthalenediol + Carbon dioxide + Water + Nicotinamide adenine dinucleotide  (cytosol)
   Genes: IIY_RS10230
2. salicylate,NADH:oxygen oxidoreductase (1-hydroxylating, decarboxylating), EC 1.14.13.1
   proton + Nicotinamide adenine dinucleotide - reduced + O2 + Salicylic acid, o-Hydroxybenzoic acid → Catechol + Carbon dioxide + Water + Nicotinamide adenine dinucleotide  (cytosol)
   Genes: IIY_RS10230

D-Arginine and D-ornithine metabolism
1. D-Arginine:2-oxoglutarate aminotransferase
   2-Oxocarboxylate + D-arginine ⇌ 5-Guanidino-2-oxopentanoate + D-Amino acid + proton  (cytosol)
   Genes: WP_000648387.1 or WP_016118908.1
2. D-Ornithine:2-oxoglutarate aminotransferase
   2-Oxocarboxylate + D-ornithinium(1+) ⇌ 5-amino-2-oxopentanoic acid + D-Amino acid + proton  (cytosol)
   Genes: WP_000648387.1 or WP_016118908.1

Toluene degradation
1. (3S)-3-Hydroxyacyl-CoA:NAD+ oxidoreductase
   (Hydroxymethylphenyl)succinyl-CoA + Nicotinamide adenine dinucleotide ⇌ Benzoylsuccinyl-CoA + proton + Nicotinamide adenine dinucleotide - reduced  (cytosol)
   Genes: IIY_RS25320 or WP_000486378.1
2. 4-Carboxymethyl-4-methylbut-2-en-1,4-olide methylmutase
   4-Methylmuconolactone ⇌ 3-Methylmuconolactone  (cytosol)
   Genes: WP_000839367.1

Carbon fixation pathways in prokaryotes
1. 3-Hydroxypropionyl-CoA hydro-lyase
   3-hydroxypropanoyl-CoA(4-) ⇌ Water + acryloyl-CoA(4-)  (cytosol)
   Genes: WP_000406892.1 or WP_000025014.1 or WP_000914181.1 or WP_016117954.1 or WP_016117765.1 or IIY_RS22755 or WP_000911292.1
2. 3-Hydroxypropionyl-CoA Synthatase
   3-hydroxypropanoyl-CoA(4-) + ADP + hydrogenphosphate ⇌ 3-hydroxypropionate + ATP + Coenzyme A  (cytosol)
   Genes: IIY_RS10005

Glycine, serine and threonine metabolism
1. 2-Aminobut-2-enoate aminohydrolase (spontaneous)
   2-Aminobut-2-enoate + Water ⇌ 2-Oxobutanoate + Ammonium  (cytosol)
   Genes: WP_001046613.1

Tropane, piperidine and pyridine alkaloid biosynthesis
1. acetyl-CoA:pseudotropine O-acetyltransferase
   Acetyl-CoA + Pseudotropine ⇌ Acetylpseudotropine + Coenzyme A  (cytosol)
   Genes: IIY_RS20995 or WP_016118617.1
2. acyl-CoA:pseudotropine O-acyltransferase
   Acyl coenzyme A + Pseudotropine ⇌ Coenzyme A + proton + O-Acylpseudotropine  (cytosol)
   Genes: IIY_RS20995 or WP_016118617.1

Phosphonate and phosphinate metabolism
1. 2 aminoethylphosphonate pyruvate transaminase, EC 2.6.1.37
   (2-Aminoethyl)phosphonate + Pyruvate → L-alanine + Phosphonoacetaldehyde  (cytosol)
   Genes: IIY_RS05420
2. Phosphonoacetate phosphonohydrolase
   Water + Phosphonoacetate ⇌ Acetate + hydrogenphosphate  (cytosol)
   Genes: WP_016118818.1

Indole alkaloid biosynthesis
1. 17-O-acetylnorajmaline:NADP+ oxidoreductase
   17-O-Acetylnorajmaline + Nicotinamide adenine dinucleotide phosphate ⇌ 1,2-Dihydrovomilenine + 2 proton + Nicotinamide adenine dinucleotide phosphate - reduced  (cytosol)
   Genes: WP_000283355.1 or WP_000282595.1

Atrazine degradation
1. biuret amidohydrolase
   Biuret + Water ⇌ Allophanate + Ammonium  (cytosol)
   Genes: WP_000279455.1 or IIY_RS19460 or IIY_RS19995 or WP_000957048.1
2. Biuret amidohydrolase
   Biuret + Water + proton ⇌ Carbon dioxide + Ammonium + Urea  (cytosol)
   Genes: IIY_RS19995 or WP_000957048.1 or IIY_RS19460 or WP_000279455.1

C5-branched dibasic acid metabolism
1. (3S)-citryl-CoA oxaloacetate-lyase (acetyl-CoA-forming)
   (3S)-Citryl-CoA ⇌ Acetyl-CoA + proton + Oxaloacetate  (cytosol)
   Genes: IIY_RS27885

Oxidative phosphorylation
1. Cytochrome Cbb3 oxidase (Ubiquinol), EC 1.10.3.10
   4 proton [cytosol] + 0.5 O2 [cytosol] + Ubiquinol-8 [cytosol] → Water [cytosol] + 4 proton [extracellular space] + Ubiquinone-8 [cytosol]
   Genes: 1053235.3.4249_8.peg or 1053235.3.4250_7.peg or 1053235.3.4251_6.peg or 1053235.3.4252_5.peg
2. Inorganic Diphosphatase, EC 3.6.1.1
   Water + Diphosphate → proton + 2 hydrogenphosphate  (cytosol)
   Genes: IIY_RS13950 or WP_000416865.1

Nicotine degradation
1. 2,3-Dimethylmalate pyruvate-lyase
   2,3-Dimethylmalate ⇌ Propionate + Pyruvate  (cytosol)
   Genes: WP_000963870.1

tRNA Charging
1. glutamyl-tRNA reductase, EC 1.2.1.70
   L-Glutamyl-tRNA(Glu) + proton + Nicotinamide adenine dinucleotide phosphate - reduced → L-Glutamate 1-semialdehyde + Nicotinamide adenine dinucleotide phosphate + tRNA (Glu)  (cytosol)
   Genes: IIY_RS22510 or WP_000547864.1
2. Glutamyl-tRNA synthetase, EC 6.1.1.17
   ATP + L-glutamate + tRNA (Glu) → AMP + L-Glutamyl-tRNA(Glu) + Diphosphate  (cytosol)
   Genes: IIY_RS27970

Glycosphingolipid metabolism
1. Beta-Galactosidase, EC 3.2.1.23
   gibberellin A1(1-) + Water → GA2 + D-Galactose  (cytosol)
   Genes: IIY_RS28975 or IIY_RS29040 or WP_016118511.1

Arachidonic acid metabolism
1. Glutathione Peroxidase, EC 1.11.1.9
   5(S)-HPETE(1-) + 2 Reduced glutathione → 5(S)-HETE + Oxidized glutathione + Water  (cytosol)
   Genes: WP_000219434.1

Ubiquinone synthesis
1. S-Adenosyl-L-Methionine:Protein-C-Terminal-S-Farnesyl-L-Cysteine O-Methyltransferase, EC 2.1.1.100
   Protein C-Terminal S-Farnesyl-L-Cysteine + S-Adenosyl-L-methionine → Protein C-Terminal S-Farnesyl-L-Cysteine Methyl Ester + S-Adenosyl-L-homocysteine + proton  (cytosol)
   Genes: WP_016118654.1 or WP_016109961.1

Biosynthesis of siderophore group nonribosomal peptides
1. isochorismatase, EC 3.3.2.1
   Water + Isochorismate → 2,3-Dihydro-2,3-dihydroxybenzoate + Pyruvate  (cytosol)
   Genes: IIY_RS21470 or IIY_RS11490 or WP_016118107.1 or IIY_RS00215 or IIY_RS06765 or IIY_RS14600 or WP_016117507.1 or WP_016118631.1 or WP_001007287.1 or WP_000844907.1 or IIY_RS14595 or WP_000589748.1 or WP_016117458.1
2. Isochorismate pyruvate-lyase (salicylate-forming), EC 4.1.99.-
   Isochorismate → Pyruvate + Salicylic acid, o-Hydroxybenzoic acid  (cytosol)
   Genes: WP_001039638.1 or IIY_RS12530

Taurine and hypotaurine metabolism
1. 3-Sulfoalanine Carboxy-Lyase, EC 4.1.1.15, 4.1.1.29
   L-cysteate(1-) + proton → Carbon dioxide + Taurine  (cytosol)
   Genes: WP_016118984.1 or WP_000084905.1 or IIY_RS19930
2. L-arginine:taurine amidinotransferase
   L-arginine + Taurine ⇌ Ornithine + Taurocyamine  (cytosol)
   Genes: IIY_RS16765 or IIY_RS01790 or WP_000667676.1

Histone phosphorylation
1. [Protein]-L-serine epimerase
   Protein serine ⇌ [Protein]-D-serine  (cytosol)
   Genes: IIY_RS22630 or WP_000774005.1 or IIY_RS02870
2. ATP:protein-L-histidine N(pi)-phosphotransferase
   ATP + Protein histidine → ADP + proton + Protein N-pros-phosphohistidine  (cytosol)
   Genes: WP_000034575.1 or IIY_RS23345

Limonene and pinene degradation
1. cis-2-Methyl-5-isopropylhexa-2,5-dienal dehydrogenase
   cis-2-Methyl-5-isopropylhexa-2,5-dienal + Water + Nicotinamide adenine dinucleotide ⇌ cis-2-Methyl-5-isopropylhexa-2,5-dienoic acid + 2 proton + Nicotinamide adenine dinucleotide - reduced  (cytosol)
   Genes: IIY_RS12060 or WP_016117900.1 or IIY_RS19010 or WP_000414846.1
2. trans-2-Methyl-5-isopropylhexa-2,5-dienal dehydrogenase
   Water + Nicotinamide adenine dinucleotide + trans-2-Methyl-5-isopropylhexa-2,5-dienal ⇌ 2 proton + Nicotinamide adenine dinucleotide - reduced + trans-2-Methyl-5-isopropylhexa-2,5-dienoic acid  (cytosol)
   Genes: IIY_RS12060 or WP_016117900.1 or IIY_RS19010 or WP_000414846.1

Primary amine metabolism
1. N-Methyl-2-oxoglutaramate methylamidohydrolase
   Water + N-Methyl-2-oxoglutaramate ⇌ 2-Oxoglutarate + methylammonium  (cytosol)
   Genes: WP_016117979.1 or WP_000875324.1

Cyanoamino acid metabolism
1. (Z)-phenylacetaldehyde-oxime hydro-lyase
   (Z)-Phenylacetaldehyde oxime ⇌ Benzyl cyanide + Water  (cytosol)
   Genes: WP_000390614.1 or IIY_RS28730 or WP_016117660.1 or IIY_RS08740

Aminophosphonate metabolism
1. phosphonoacetaldehyde hydrolase, EC 3.11.1.1
   Water + Phosphonoacetaldehyde → Acetaldehyde + hydrogenphosphate  (cytosol)
   Genes: WP_000687366.1 or IIY_RS05415

Lipoate metabolism
1. RE1944, EC 2.3.1.65
   ATP + Lipoate ⇌ lipoyl-AMP(1-) + Diphosphate  (cytosol)
   Genes: IIY_RS04320

Carbon fixation in photosynthetic organisms
1. Sedoheptulose 1,7-bisphosphate 1-phosphohydrolase
   Water + Sedoheptulose 1,7-bisphosphate → hydrogenphosphate + Sedoheptulose 7-phosphate  (cytosol)
   Genes: WP_000861856.1

Others
1. triphosphoribosyl-dephospho-CoA synthase
   ATP + Dephospho-CoA + proton ⇌ Adenine + 2-(5-triphosphoribosyl)-3-dephospho-CoA  (cytosol)
   Genes: WP_000517539.1 or IIY_RS19575 or IIY_RS26735
2. Peptide-methionine thioredoxin-disulfide S-oxidoreductase
   Water + Peptide-L-methionine + Oxidized thioredoxin ⇌ Peptide-L-methionine (R)-S-oxide + Reduced thioredoxin  (cytosol)
   Genes: IIY_RS27340